Gut microbiome atlas model msp_0373: Retinol metabolism
Organism: [Clostridium] sp. 2789STDY5608884 (metagenomic species pangenome msp_0373)
4 reactions.
The model file names no subsystems; reactions are grouped by the subsystem or pathway that their identifiers have in BiGG, VMH, KEGG or MetaCyc, so a group may be only a fragment of its pathway.

reaction | equation | compartment | EC | gene rule | PMID
Retinol:NAD+ oxidoreductase | NADH + H+ + Retinal => NAD + Retinol | cytosol | 1.1.1.105, 1.1.1.1 | - | -
11-cis-Retinol:NAD+ oxidoreductase | NADH + H+ + 11-cis-Retinal => NAD + 11-cis-Retinol | cytosol | 1.1.1.105, 1.1.1.- | - | -
retinol: NADP+ oxidoreductase | NADPH + H+ + Retinal => NADP + Retinol | cytosol | 1.1.1.-, 1.1.1.300 | - | -
11-cis-retinol: NADP+ oxidoreductase | NADPH + H+ + 11-cis-Retinal => NADP + 11-cis-Retinol | cytosol | 1.1.1.- | - | -